Methylglyoxal Degradation IV (SMP0530219)

Organism: Vibrio cholerae
Category: Metabolite Pathway / Metabolic
Propagated by homology from SMP0002090

Summary
Methylglyoxal, also known as pyruvaldehyde, is a cytotoxic compound derived from pyruvic acid. In E. coli, there are at least eight pathways that are responsible for the detoxification of methylglyoxal. The first reaction in this pathway is the reduction of pyruvaldehyde to (S)-lactaldehyde, along with the cofactor NADH, catalyzed by 2,5-diketo-D-gluconic acid reductase subunits A and B. Following this, (S)-lactaldehyde is dehydrogenated into L-lactic acid by the lactaldehyde dehydrogenase enzyme, also using NAD as a cofactor. Finally, L-lactic acid is converted to pyruvic acid by L-lactate dehydrogenase in a reaction involving the reduction of an electron acceptor. Pyruvic acid is then used in glycolysis and pyruvate dehydrogenase pathways.